AGORA2 Pseudomonas aeruginosa PABL056: Transport, extracellular
Organism: Pseudomonas aeruginosa PABL056
4 reactions and 2 genes.
Reactions are grouped by the subsystem they have in other AGORA2 strains.

- N(alpha)-Benzyloxycarbonyl-L-leucine [extracellular] <=> N(alpha)-Benzyloxycarbonyl-L-leucine [periplasm]. N(alpha)-Benzyloxycarbonyl-L-leucine diffusion extracellular to periplasm, no gene assigned.
- Benzamide [extracellular] <=> Benzamide [periplasm]. Benzamide diffusion extracellular to periplasm, no gene assigned.
- H+ + NADH + 2 Nitric oxide => H2O + Nitrous oxide + NAD+ in the cytoplasm. NADH:flavorubredoxin oxidoreductase (EC 1.7.1.14), encoded by B476_RS0106025 or B476_RS0106030.
- Toluene [extracellular] <=> Toluene [periplasm]. Toluene diffusion extracellular to periplasm, no gene assigned.

Genes: B476_RS0106025, B476_RS0106030